glycine biosynthesis II in Collinsella sp. An268
Subsystem of 1965612.0 (lanl/friendlyNets), a genome-scale metabolic model of Collinsella sp. An268. It holds 3 reactions.
The model file names no subsystems; reactions are grouped by the subsystem or pathway that their identifiers have in BiGG, VMH, KEGG or MetaCyc, so a group may be only a fragment of its pathway.

1. RXN-8629 (rxn25042_c0), EC 1.8.1.4
   DIHYDROLIPOYL-GCVH + NAD → PROTEIN-LIPOYLLYSINE + NADH + H+  (cytosol)

2. glycine:H-protein-lipoyllysine oxidoreductase (decarboxylating, acceptor-amino-methylating) (rxn19764_c0), EC 1.4.4.2
   Glycine + H+ + PROTEIN-LIPOYLLYSINE → CO2 + AMINOMETHYLDIHYDROLIPOYL-GCVH  (cytosol)

3. [protein]-8-S-aminomethyldihydrolipoyllysine:tetrahydrofolate aminomethyltransferase (ammonia-forming) (rxn19766_c0), EC 2.1.2.10
   AMINOMETHYLDIHYDROLIPOYL-GCVH + Tetrahydrofolate → NH3 + 5-10-Methylenetetrahydrofolate + DIHYDROLIPOYL-GCVH  (cytosol)